Gut microbiome atlas model msp_0725: Pyrimidine metabolism
Organism: Clostridiales bacterium CIM:MAG 491 (metagenomic species pangenome msp_0725)
34 reactions.
The model file names no subsystems; reactions are grouped by the subsystem or pathway that their identifiers have in BiGG, VMH, KEGG or MetaCyc, so a group may be only a fragment of its pathway.

- H2O + CMP -> Phosphate + H+ + Cytidine in the cytosol. Cytidine-5'-monophosphate phosphohydrolase (EC 3.1.3.5, 3.1.3.5), no gene assigned.
- ATP + Cytidine -> ADP + CMP in the cytosol. ATP:cytidine 5'-phosphotransferase (EC 2.7.1.48), no gene assigned.
- UTP + Cytidine -> UDP + CMP in the cytosol. UTP:cytidine 5'-phosphotransferase (EC 2.7.1.48), no gene assigned.
- GTP + Cytidine -> GDP + CMP in the cytosol. GTP:cytidine 5'-phosphotransferase (EC 2.7.1.48), no gene assigned.
- ITP + Cytidine -> CMP + IDP in the cytosol. ITP:cytidine 5'-phosphotransferase (EC 2.7.1.48), no gene assigned.
- H2O + H+ + Cytidine -> NH3 + Uridine in the cytosol. Cytidine aminohydrolase (EC 3.5.4.5), no gene assigned.
- ATP + Uridine -> ADP + UMP in the cytosol. ATP:uridine 5'-phosphotransferase (EC 2.7.1.48), no gene assigned.
- ATP + UMP <-> ADP + UDP in the cytosol. ATP:nucleoside-phosphate phosphotransferase (EC 2.7.4.4, 2.7.4.14, 2.7.4.22, 2.7.4.-), no gene assigned.
- H2O + UMP -> Phosphate + H+ + Uridine in the cytosol. Uridine 5'-monophosphate phosphohydrolase (EC 3.1.3.5, 3.1.3.5), no gene assigned.
- UTP + Uridine -> UDP + UMP in the cytosol. UTP:uridine 5'-phosphotransferase (EC 2.7.1.48), no gene assigned.
- GTP + Uridine -> GDP + UMP in the cytosol. GTP:uridine 5'-phosphotransferase (EC 2.7.1.48), no gene assigned.
- ITP + Uridine -> IDP + UMP in the cytosol. ITP:uridine 5'-phosphotransferase (EC 2.7.1.48), no gene assigned.
- dGTP + Uridine -> UMP + dGDP in the cytosol. dGTP:uridine 5'-phosphotransferase (EC 2.7.1.48), no gene assigned.
- Uridine + dUTP -> UMP + dUDP in the cytosol. dUTP:uridine 5'-phosphotransferase (EC 2.7.1.48), no gene assigned.
- ATP + dUMP <-> ADP + dUDP in the cytosol. ATP:dTMP phosphotransferase (EC 2.7.4.4, 2.7.4.9), no gene assigned.
- dGTP + Cytidine -> CMP + dGDP in the cytosol. dGTP:cytidine 5'-phosphotransferase (EC 2.7.1.48), no gene assigned.
- dUTP + Cytidine -> CMP + dUDP in the cytosol. dUTP:cytidine 5'-phosphotransferase (EC 2.7.1.48), no gene assigned.
- ATP + CMP <-> ADP + CDP in the cytosol. ATP:CMP phosphotransferase (EC 2.7.4.14), no gene assigned.
- ATP + NH3 + UTP <-> ADP + Phosphate + CTP + 2 H+ in the cytosol. UTP:ammonia ligase(ADP-forming) (EC 6.3.4.2), no gene assigned.
- H2O + ATP + L-Glutamine + UTP -> ADP + Phosphate + L-Glutamate + CTP + 2 H+ in the cytosol. UTP:ammonia ligase(ADP-forming) (EC 6.3.4.2), no gene assigned.
- H2O + 2 ATP + L-Glutamine + H2CO3 -> 2 ADP + Phosphate + L-Glutamate + H+ + Carbamoylphosphate in the cytosol. Carbon-dioxide:L-glutamine amido-ligase (ADP-forming, (EC 6.3.5.5), no gene assigned.
- L-Aspartate + Carbamoylphosphate -> Phosphate + 2 H+ + N-Carbamoyl-L-aspartate in the cytosol. Carbamoyl-phosphate:L-aspartate carbamoyltransferase (EC 2.1.3.2), no gene assigned.
- H2O + S-Dihydroorotate <-> H+ + N-Carbamoyl-L-aspartate in the cytosol. (S)-Dihydroorotate amidohydrolase (EC 3.5.2.3), no gene assigned.
- NADH + H+ + Orotate -> NAD + S-Dihydroorotate in the cytosol. (S)-Dihydroorotate:(acceptor) oxidoreductase (EC 1.3.1.14, 1.3.99.11, 1.3.3.2), no gene assigned.
- PRPP + Orotate -> PPi + Orotidylic acid in the cytosol. Orotidine-5'-phosphate:pyrophosphate phosphoribosyltransferase (EC 2.4.2.10), no gene assigned.
- ATP + dTMP <-> ADP + dTDP in the cytosol. ATP:dTMP phosphotransferase (EC 2.7.4.12, 2.7.4.9), no gene assigned.
- H2O + H+ + Deoxycytidine -> NH3 + Deoxyuridine in the cytosol. Deoxycytidine aminohydrolase (EC 3.5.4.14, 3.5.4.5), no gene assigned.
- ATP + Deoxyuridine -> ADP + dUMP in the cytosol. ATP:deoxyuridine 5'-phosphotransferase (EC 2.7.1.21), no gene assigned.
- H2O + dUMP -> Phosphate + H+ + Deoxyuridine in the cytosol. 5'-nucleotidase (dUMP) (EC 3.1.3.5, 3.1.3.5), no gene assigned.
- Phosphate + H+ + Deoxyuridine <-> Uracil + deoxyribose-1-phosphate in the cytosol. deoxyuridine:orthophosphate 2-deoxy-D-ribosyltransferase (EC 2.4.2.1, 2.4.2.4, 2.4.2.23, 2.4.2.2), no gene assigned.
- Uracil + PRPP -> PPi + UMP in the cytosol. UMP:pyrophosphate phosphoribosyltransferase (EC 2.4.2.9), no gene assigned.
- UTP + trdrd -> H2O + dUTP + trdox in the cytosol. Ribonucleotide reductase: UTP (EC 1.17.4.2), no gene assigned.
- H2O + dUTP -> PPi + dUMP in the cytosol. dUTP nucleotidohydrolase (EC 3.6.1.19, 3.6.1.23), no gene assigned.
- NADP + trdrd -> NADPH + H+ + trdox in the cytosol. TRDR (EC 1.6.4.5, 1.8.1.9), no gene assigned.